One subsystem of AGORA2 Campylobacter jejuni subsp jejuni 04199, a genome-scale metabolic model of Campylobacter jejuni subsp jejuni 04199, version 2.01: 25 reactions and 18 genes.

1. alcophosphamide:NAD+ oxidoreductase
   Aldophosphamide + H+ + NADH <-> Alcophosphamide + NAD+  (cytosol)
   Genes: WP_002864264.1 or CJMHH5_RS05690

2. 2-carboxybenzaldehyde dehydrogenase
   H2O + NAD+ + o-Formylbenzoic acid <-> 2 H+ + NADH + Phthalate  (cytosol)
   Genes: CJMHH5_RS01540 or WP_002852931.1

3. cyclohexane-1,2-dione acylhydrolase (decyclizing)
   6-Oxohexanoate + H+ <-> Cyclohexan-1,2-dione + H2O  (cytosol)
   Genes: WP_002857697.1

4. cis-3-Chloro-2-propene-1-ol:NAD+ oxidoreductase
   cis-3-Chloro-2-propene-1-ol + NAD+ <-> cis-3-Chloroallyl aldehyde + H+ + NADH  (cytosol)
   Genes: WP_002864264.1 or CJMHH5_RS05690

5. 5,6-dihydro-5-fluorouracil amidohydrolase
   5,6-Dihydro-5-fluorouracil + H2O <-> alpha-Fluoro-beta-ureidopropionic acid + H+  (cytosol)
   Genes: CJMHH5_RS05240

6. 5-deoxy-5-fluorocytidine aminohydrolase
   5-Deoxy-5-fluorocytidine + H2O + H+ <-> 5-Deoxy-5-fluorouridine + Ammonium  (cytosol)
   Genes: CJMHH5_RS02730

7. formaldehyde:NAD+ oxidoreductase (mycothiol-formylating)
   formaldehyde + Mycothiol + NAD+ <-> H+ + NADH + S-Formylmycothiol  (cytosol)
   Genes: WP_002852931.1 or CJMHH5_RS01540

8. ATP:5-fluorodeoxyuridine 5-phosphotransferase
   5-Fluorodeoxyuridine + ATP <-> 5-Fluorodeoxyuridine monophosphate + ADP  (cytosol)
   Genes: WP_002864208.1

9. 5-fluorouridine monophosphate:diphosphate phospho-alpha-D-ribosyl-transferase
   5-Fluorouracil + H+ + 5-Phospho-alpha-D-ribose 1-diphosphate <-> 5-Fluorouridine monophosphate + Diphosphate  (cytosol)
   Genes: CJMHH5_RS04445 or WP_002851896.1

10. ATP:guanidinoethyyl-methyl-phosphate phosphotransferase
   ATP + Guanidinoethyl methyl phosphate <-> ADP + H+ + N-Phosphoguanidinoethyl methyl phosphate  (cytosol)
   Genes: WP_002860421.1 or CJMHH5_RS06895

11. Trichloroethanol:NAD+ Oxidoreductase, EC 1.1.1.1
   Chloral Hydrate + H+ + NADH -> Trichloroethanol + H2O + NAD+  (cytosol)
   Genes: WP_002864264.1 or CJMHH5_RS05690

12. 4-Hydroxymethylsalicylaldehyde: NAD+ Oxidoreductase
   2-Hydroxy-4-hydroxymethyl-benzaldehyde + H2O + NAD+ <-> 4-Hydroxymethylsalicylate + 2 H+ + NADH  (cytosol)
   Genes: CJMHH5_RS01540 or WP_002852931.1

13. 1-Hydroxy-2-naphthaldehyde: NAD+ Oxidoreductase
   1-Hydroxy-2-naphthaldehyde + H2O + NAD+ <-> 1-Hydroxy-2-naphthoate + 2 H+ + NADH  (cytosol)
   Genes: CJMHH5_RS01540 or WP_002852931.1

14. 4-hydroxy-5-phenyltetrahydro-1,3-oxazin-2-one:NAD+ oxidoreductase
   4-Hydroxy-5-phenyltetrahydro-1,3-oxazin-2-one + NAD+ <-> 5-Phenyl-1,3-oxazinane-2,4-dione + H+ + NADH  (cytosol)
   Genes: CJMHH5_RS05690 or WP_002864264.1

15. ATP:5-methyldeoxycytidine-5-phosphate phosphotransferase
   ATP + Deoxy-5-methylcytidylate <-> 5-Methyldeoxycytidine diphosphate + ADP  (cytosol)
   Genes: WP_002858454.1

16. 3-Methylsalicylaldehyde: NAD+ Oxidoreductase
   H2O + 2-Hydroxy-3-methylbenzaldehyde + NAD+ <-> 3-Methylsalicylate + 2 H+ + NADH  (cytosol)
   Genes: WP_002852931.1 or CJMHH5_RS01540

17. 1-Naphthaldehyde: NAD+ Oxidoreductase
   1-Naphthaldehyde + H2O + NAD+ <-> alpha-Naphthoic acid + 2 H+ + NADH  (cytosol)
   Genes: WP_002852931.1 or CJMHH5_RS01540

18. 2-Naphthaldehyde: NAD+ Oxidoreductase
   2-Naphthaldehyde + H2O + NAD+ <-> beta-Naphthoic acid + 2 H+ + NADH  (cytosol)
   Genes: WP_002852931.1 or CJMHH5_RS01540

19. Penicillin hydrolase
   H2O + Penicillin <-> H+ + Penicilloic acid  (cytosol)
   Genes: CJMHH5_RS05240

20. Pentanamide amidohydrolase
   H2O + Pentanamide <-> Valeric Acid + Ammonium  (cytosol)
   Genes: WP_002851148.1 or WP_002858255.1

21. Penicillin G Hydrolase
   H2O + Penicillin G -> Benzylpenicilloic acid + H+  (cytosol)
   Genes: CJMHH5_RS05240

22. 2-phenyl-1,3-propanediol monocarbamate:NAD+ oxidoreductase
   2-Phenyl-1,3-propanediol monocarbamate + NAD+ <-> 3-Carbamoyl-2-phenylpropionaldehyde + H+ + NADH  (cytosol)
   Genes: WP_002864264.1 or CJMHH5_RS05690

23. trans-3-Chloro-2-propene-1-ol:NAD+ oxidoreductase
   NAD+ + trans-3-Chloro-2-propene-1-ol <-> H+ + NADH + trans-3-Chloroallyl aldehyde  (cytosol)
   Genes: CJMHH5_RS05690 or WP_002864264.1

24. 6-thioinosine 5-monophosphate:NAD+ oxidoreductase
   6-Thioinosine 5-monophosphate + H2O + NAD+ <-> 6-Thioxanthine 5-monophosphate + H+ + NADH  (cytosol)
   Genes: WP_002856408.1

25. ATP:viomycin O-phosphotransferase
   ATP + Viomycin <-> ADP + H+ + O-Phosphoviomycin  (cytosol)
   Genes: CJMHH5_RS08885 or WP_002851707.1

Subsystem: Xenobiotics metabolism